One subsystem of EMBL GEMs Pseudomonas stutzeri CGMCC 1 1803, a genome-scale metabolic model of Pseudomonas stutzeri CGMCC 1 1803: 3 reactions and 3 genes.
The model file names no subsystems; reactions are grouped by the subsystem or pathway that their identifiers have in BiGG, VMH, KEGG or MetaCyc, so a group may be only a fragment of its pathway.

- L-Homoserine + Nicotinamide adenine dinucleotide <=> L-Aspartate 4-semialdehyde + H+ + Nicotinamide adenine dinucleotide - reduced in the cytosol. HSDx (EC 1.1.1.3), encoded by WP_013982055.1.
- L-Allo-threonine => Acetaldehyde + Glycine in the cytosol. L-allo-Threonine Aldolase (EC 4.1.2.5), encoded by WP_011912950.1 or WP_013982209.1.
- L-Threonine => Acetaldehyde + Glycine in the cytosol. Threonine aldolase (EC 4.1.2.5), encoded by WP_011912950.1 or WP_013982209.1.

Subsystem: Glycine, serine, alanine, and threonine metabolism